AGORA2 Staphylococcus aureus subsp aureus 21196: genome-scale metabolic model of Staphylococcus aureus subsp aureus 21196 (version 2.01)
AGORA2 reconstructs the metabolism of human-associated microbes: drafts from KBase/ModelSEED refined with the DEMETER pipeline (Heinken et al. 2023, PMID 36658342).

The model has 1410 reactions, 1174 metabolites and 829 genes. Metabolites by compartment: cytosol 1007, extracellular space 167.

Subsystems (reactions, genes):
- Transport, extracellular: 191, 152
- Exchange/demand reaction: 184, 112
- Glycerophospholipid metabolism: 161, 22
- Fatty acid synthesis: 124, 11
- Cell wall biosynthesis: 74, 31
- Nucleotide interconversion: 67, 30
- Valine, leucine, and isoleucine metabolism: 33, 26
- Glycolysis/gluconeogenesis: 32, 31
- Arginine and proline metabolism: 26, 27
- Ubiquinone and other terpenoid-quinone biosynthesis: 24, 10
- Folate metabolism: 24, 18
- Pyrimidine synthesis: 23, 14
- Pyruvate metabolism: 22, 25
- Citric acid cycle: 21, 21
- Glycine, serine, alanine, and threonine metabolism: 21, 22
- Pentose phosphate pathway: 21, 19
- Methionine and cysteine metabolism: 19, 21
- Peptide metabolism: 18, 3
- Histidine metabolism: 17, 17
- Reactions with no subsystem: 15, 21
- Vitamin B2 metabolism: 14, 13
- Aminosugar metabolism: 13, 16
- Vitamin B12 metabolism: 11, 3
- CoA synthesis: 11, 10
- Purine synthesis: 11, 11
- Phenylalanine metabolism: 11, 11
- Purine catabolism: 10, 9
- Heme synthesis: 10, 10
- Pyrimidine catabolism: 10, 4
- NAD metabolism: 10, 8
- Galactose metabolism: 9, 6
- Tryptophan metabolism: 9, 14
- Fatty acid oxidation: 9, 8
- Thiamine metabolism: 9, 9
- Lysine metabolism: 8, 8
- Alanine and aspartate metabolism: 8, 8
- Drug metabolism: 7, 4
- Glutamate metabolism: 7, 8
- Terpenoid backbone biosynthesis: 7, 5
- Glyoxylate and dicarboxylate metabolism: 7, 9
- Glutathione metabolism: 6, 4
- Urea cycle: 6, 7
- Cholesterol metabolism: 6, 5
- Fructose and mannose metabolism: 6, 6
- Propanoate metabolism: 5, 7
- Butanoate metabolism: 5, 5
- Biotin metabolism: 5, 6
- Squalene and cholesterol synthesis: 5, 5
- Starch and sucrose metabolism: 5, 3
- Unassigned: 5, 4
- Beta-alanine metabolism: 4, 3
- Nucleotide salvage pathway: 4, 4
- Pentose and glucuronate interconversions: 3, 3
- Tetrahydrobiopterin metabolism: 3, 2
- Naphthalene degradation: 3, 1
- Inositol phosphate metabolism: 3, 1
- Tyrosine metabolism: 3, 4
- ROS detoxification: 3, 8
- Polycyclic aromatic hydrocarbon degradation: 2, 1
- Vitamin B6 metabolism: 2, 3
- Aminobenzoate degradation: 2, 2
- Methane metabolism: 2, 2
- Oxidative phosphorylation: 2, 5
- tRNA Charging: 2, 2
- Nitrogen metabolism: 2, 1
- Sulfur metabolism: 2, 4
- Benzoate degradation: 1, 1
- Miscellaneous: 1, 0
- Selenoamino acid metabolism: 1, 1
- Biosynthesis of siderophore group nonribosomal peptides: 1, 1
- Lipoate metabolism: 1, 2
- Others: 1, 1